Oxidative Phosphorylation in an organism or community that the file does not name
Subsystem of bin5.mdl (vicru93/Community-scale-metabolic-modelling-in-AD), a genome-scale metabolic model of an organism or community that the file does not name. It holds 4 reactions and 16 genes.
The model file names no subsystems; reactions are grouped by the subsystem or pathway that their identifiers have in BiGG, VMH, KEGG or MetaCyc, so a group may be only a fragment of its pathway.

reaction | equation | compartment | EC | gene rule | PMID
succinate dehyrdogenase | FADH2 + Ubiquinone-8 => FAD + H+ + Ubiquinol-8 | cytosol | - | bin5_SPAdes_re-assembly_contigs.fa_assembly.RAST.CDS.2002_mRNA and bin5_SPAdes_re-assembly_contigs.fa_assembly.RAST.CDS.2002 and bin5_SPAdes_re-assembly_contigs.fa_assembly.RAST.CDS.2003_mRNA and bin5_SPAdes_re-assembly_contigs.fa_assembly.RAST.CDS.2003 | -
Ferrocytochrome-c:hydrogen-peroxide oxidoreductase | H2O2 + 2 H+ + 2 Cytochrome c2+ <=> 2 H2O + 2 Cytochrome c3+ | cytosol | 1.11.1.5 | bin5_SPAdes_re-assembly_contigs.fa_assembly.RAST.CDS.631 and bin5_SPAdes_re-assembly_contigs.fa_assembly.RAST.CDS.631_mRNA | -
NAD(P) transhydrogenase (periplasm) | NADH [cytosol] + NADP [cytosol] + 2 H+ [extracellular space] => NAD [cytosol] + NADPH [cytosol] + 2 H+ [cytosol] | several | 1.6.1.1 | bin5_SPAdes_re-assembly_contigs.fa_assembly.RAST.CDS.1980 and bin5_SPAdes_re-assembly_contigs.fa_assembly.RAST.CDS.1978 and bin5_SPAdes_re-assembly_contigs.fa_assembly.RAST.CDS.1978_mRNA and bin5_SPAdes_re-assembly_contigs.fa_assembly.RAST.CDS.1980_mRNA and bin5_SPAdes_re-assembly_contigs.fa_assembly.RAST.CDS.1979 and bin5_SPAdes_re-assembly_contigs.fa_assembly.RAST.CDS.1979_mRNA | -
hydrogenase (ubiquinone-8: 2 protons) (periplasm) | 2 H+ [cytosol] + H2 [cytosol] + Ubiquinone-8 [cytosol] => 2 H+ [extracellular space] + Ubiquinol-8 [cytosol] | several | 1.18.99.1 | bin5_SPAdes_re-assembly_contigs.fa_assembly.RAST.CDS.557_mRNA and bin5_SPAdes_re-assembly_contigs.fa_assembly.RAST.CDS.557 and bin5_SPAdes_re-assembly_contigs.fa_assembly.RAST.CDS.105 and bin5_SPAdes_re-assembly_contigs.fa_assembly.RAST.CDS.105_mRNA | -